100176.0 (lanl/friendlyNets): D-Glutamine and D-glutamate metabolism
Organism: Papillibacter cinnamivorans
3 reactions and 3 genes.
The model file names no subsystems; reactions are grouped by the subsystem or pathway that their identifiers have in BiGG, VMH, KEGG or MetaCyc, so a group may be only a fragment of its pathway.

1. UDP-N-acetylmuramate:L-alanine ligase (ADP-forming), EC 6.3.2.8
   UDP-MurNAc + ATP + L-Alanine -> UDP-N-acetylmuramoyl-L-alanine + ADP + Phosphate + H+  (cytosol)
   Genes: SMC77235.1

2. UDP-N-acetylmuramoyl-L-alanine:D-glutamate ligase(ADP-forming), EC 6.3.2.9
   D-Glutamate + ATP + UDP-N-acetylmuramoyl-L-alanine -> ADP + Phosphate + H+ + UDP-N-acetylmuramoyl-L-alanyl-D-glutamate  (cytosol)
   Genes: SMC50760.1

3. glutamate racemase, EC 5.1.1.3
   L-Glutamate <-> D-Glutamate  (cytosol)
   Genes: SMC53934.1